AGORA2 Salmonella enterica subsp enterica serovar Javiana str GA MM04042433: O-glycan degradation
Organism: Salmonella enterica subsp enterica serovar Javiana str GA MM04042433
5 reactions and 5 genes.

reaction | equation | compartment | EC | gene rule | PMID
GD1b synthase | CMP-N-acetyl-beta-neuraminate(2-) + ganglioside GM1 <=> CMP + GD1b + proton | cytosol | - | WP_000348074.1 or SEEJ0720_RS45425 | -
GD2 synthase | N-Acetyl-D-galactosaminyl-1,4-beta-N-acetylneuraminyl-2,3-alpha-D- galactosyl-1,4-beta-D-glucosylceramide + CMP-N-acetyl-beta-neuraminate(2-) <=> CMP + GD2 + proton | cytosol | - | SEEJ0720_RS45425 or WP_000348074.1 | -
GQ1 synthase | CMP-N-acetyl-beta-neuraminate(2-) + GT1a <=> CMP + GQ1 + proton | cytosol | - | SEEJ0720_RS45425 or WP_000348074.1 | -
GT1b synthase | CMP-N-acetyl-beta-neuraminate(2-) + N-acetylneuraminosyl-D-galactosyl-N-acetyl-D-galactosaminyl-(N-acetylneuraminosyl)-D-galactosyl-D-glucosylceramide dianion <=> CMP + GT1b + proton | cytosol | - | SEEJ0720_RS45425 or WP_000348074.1 | -
Sialidase, Cytosol (Neu2) | GT1b + Water => N-acetylneuraminate + GD1b | cytosol | - | WP_023226448.1 or SEEJ0720_RS42255 or WP_000871554.1 | -